A KEGG organism pathway
Organism: Leclercia adecarboxylata (Prokaryotes > Bacteria > Enterobacteria > Leclercia) (part 8 of 10)
Derived from the reference map by orthology, which does not show that the pathway is active here.

[Further reactions]
- dADP <=> dAMP. ATP + dAMP <=> ADP + dADP (R01547, EC 2.7.4.3). Catalysed by adenylate kinase: adk.
- dAMP <=> Deoxyadenosine. dAMP + H2O <=> Deoxyadenosine + Orthophosphate (R02088, EC 3.1.3.5, 3.1.3.89). Catalysed by 5'-nucleotidase: APT61_16280; 5'/3'-nucleotidase: surE; 5'-deoxynucleotidase: APT61_06815; 5'-nucleotidase / UDP-sugar diphosphatase: ushA.
- Deoxyadenosine <=> Deoxyinosine. Deoxyadenosine + H2O <=> Deoxyinosine + Ammonia (R02556, EC 3.5.4.4). Catalysed by adenosine deaminase: APT61_12520.
- Deoxyadenosine <=> Adenine. Deoxyadenosine + Orthophosphate <=> Adenine + 2-Deoxy-D-ribose 1-phosphate (R02557, EC 2.4.2.1). Catalysed by purine-nucleoside phosphorylase: deoD.
- ATP <=> dATP. ATP + Formate <=> dATP + CO2 + H2O (R11634, EC 1.1.98.6). Catalysed by ribonucleoside-triphosphate reductase (formate): APT61_19950.
- Methanesulfonic acid <=> Sulfite. Methanesulfonic acid + Reduced FMN + Oxygen <=> FMN + Sulfite + H2O + Formaldehyde (R10206, EC 1.14.14.34, 1.14.14.5). Catalysed by FMN reductase: APT61_14830; alkanesulfonate monooxygenase: APT61_14840.
- Dimethyl sulfide <=> Dimethyl sulfoxide. Dimethyl sulfide + Menaquinone + H2O <=> Dimethyl sulfoxide + Menaquinol (R09501, EC 1.8.5.3). Catalysed by anaerobic dimethyl sulfoxide reductase subunit A: APT61_15025; anaerobic dimethyl sulfoxide reductase subunit B: APT61_11750, APT61_15020; anaerobic dimethyl sulfoxide reductase subunit C: APT61_15015.
- L-Methionine <=> L-Methionine S-oxide. L-Methionine + Thioredoxin disulfide + H2O <=> L-Methionine S-oxide + Thioredoxin (R02025, EC 1.8.4.14). Catalysed by L-methionine (R)-S-oxide reductase: APT61_08720.
- Cob(I)yrinate a,c diamide <=> Adenosyl cobyrinate a,c diamide. Cob(I)yrinate a,c diamide + ATP <=> Adenosyl cobyrinate a,c diamide + Triphosphate (R05220, EC 2.5.1.17). Catalysed by cob(I)alamin adenosyltransferase: APT61_09535.
- 1-(5'-Phosphoribosyl)-5-amino-4-imidazolecarboxamide <=> 5-Amino-4-imidazolecarboxyamide. 1-(5'-Phosphoribosyl)-5-amino-4-imidazolecarboxamide + Diphosphate <=> 5-Amino-4-imidazolecarboxyamide + 5-Phospho-alpha-D-ribose 1-diphosphate (R04378, EC 2.4.2.7). Catalysed by adenine phosphoribosyltransferase: APT61_17135.
- IMP <=> Inosine. ATP + Inosine <=> ADP + IMP (R01131, EC 2.7.1.73). Catalysed by inosine kinase: APT61_17100.
- Hypoxanthine <=> Deoxyinosine. Deoxyinosine + Orthophosphate <=> Hypoxanthine + 2-Deoxy-D-ribose 1-phosphate (R02748, EC 2.4.2.1). Catalysed by purine-nucleoside phosphorylase: deoD.
- IMP <=> Hypoxanthine. IMP + Diphosphate <=> Hypoxanthine + 5-Phospho-alpha-D-ribose 1-diphosphate (R01132, EC 2.4.2.8). Catalysed by hypoxanthine phosphoribosyltransferase: APT61_18430.
- IMP <=> GMP. IMP + Ammonia + NADP+ <=> GMP + NADPH + H+ (R01134, EC 1.7.1.7). Catalysed by GMP reductase: APT61_18545.
- Dimethylallyl diphosphate <=> tRNA containing 6-isopentenyladenosine. Dimethylallyl diphosphate + tRNA adenine <=> Diphosphate + tRNA containing 6-isopentenyladenosine (R01122, EC 2.5.1.75). Catalysed by tRNA dimethylallyltransferase: miaA (APT61_20345).
- 3-Methyl-2-oxobutanoic acid <=> L-Valine. L-Valine + Pyruvate <=> 3-Methyl-2-oxobutanoic acid + L-Alanine (R01215, EC 2.6.1.66). Catalysed by valine--pyruvate aminotransferase: avtA (APT61_21440); alanine-synthesizing transaminase: APT61_06820.
- 2-Oxobutanoate <=> Propanoyl-CoA. 2-Oxobutanoate + CoA <=> Propanoyl-CoA + Formate (R06987, EC 2.3.1.54). Catalysed by formate C-acetyltransferase: APT61_02985, APT61_14995.
- alpha-D-Glucose <=> D-Fructose (R00878, EC 5.3.1.5). Catalysed by xylose isomerase: APT61_21405.
- D-Fructose <=> D-Fructose 6-phosphate. ATP + D-Fructose <=> ADP + D-Fructose 6-phosphate (R00760, EC 2.7.1.4). Catalysed by fructokinase: APT61_17530.
- D-Fructose 1-phosphate <=> Glycerone phosphate. D-Fructose 1-phosphate <=> Glycerone phosphate + D-Glyceraldehyde (R02568, EC 4.1.2.13). Catalysed by fructose-bisphosphate aldolase, class II: APT61_04060, APT61_20745; fructose-bisphosphate aldolase, class I: APT61_07465.
- D-Fructose 1-phosphate <=> D-Fructose 1,6-bisphosphate. ATP + D-Fructose 1-phosphate <=> ADP + D-Fructose 1,6-bisphosphate (R13203, EC 2.7.1.56). Catalysed by 1-phosphofructokinase: fruK (APT61_07195).
- D-Mannose <=> D-Mannose 6-phosphate. Protein N(pi)-phospho-L-histidine + D-Mannose <=> Protein histidine + D-Mannose 6-phosphate (R02630, EC 2.7.1.191). Catalysed by mannose PTS system EIIAB component: APT61_08805; mannose PTS system EIIC component: APT61_08800; mannose PTS system EIID component: APT61_08795.
- D-Fructose <=> D-Fructose 1-phosphate. Protein N(pi)-phospho-L-histidine + D-Fructose <=> Protein histidine + D-Fructose 1-phosphate (R03232, EC 2.7.1.202). Catalysed by fructose PTS system EIIA component: APT61_14605; fructose PTS system EIIB component: APT61_14610; fructose PTS system EIIBC or EIIC component: APT61_07200, APT61_14615.
- alpha-D-Glucose <=> beta-D-Glucose (R01602, EC 5.1.3.3). Catalysed by aldose 1-epimerase: galM.
- beta-D-Glucose <=> beta-D-Glucose 6-phosphate. ATP + beta-D-Glucose <=> ADP + beta-D-Glucose 6-phosphate (R01600, EC 2.7.1.2). Catalysed by glucokinase: glk.
- alpha-D-Glucose 6-phosphate <=> alpha-D-Glucose. Protein N(pi)-phospho-L-histidine + D-Glucose <=> Protein histidine + alpha-D-Glucose 6-phosphate (R02738, EC 2.7.1.199). Catalysed by sugar PTS system EIIA component: APT61_06335; glucose PTS system EIICB or EIICBA component: APT61_13945; maltose/glucose PTS system EIICB component: APT61_05985, APT61_12210; glucose PTS system EIICBA or EIICB component: APT61_16960.
- CTP <=> CMP. CTP + H2O <=> CMP + Diphosphate (R00515, EC 3.6.1.65, 3.6.1.9, 3.6.1.-). Catalysed by nucleoside triphosphate diphosphatase: mazG; nucleoside triphosphate pyrophosphatase: APT61_02420; (d)CTP diphosphatase: APT61_13225.
- CMP <=> Cytosine. CMP + H2O <=> Cytosine + D-Ribose 5-phosphate (R00510, EC 3.2.2.10). Catalysed by pyrimidine/purine-5'-nucleotide nucleosidase: APT61_04555.
- CMP <=> Cytidine. CMP + H2O <=> Cytidine + Orthophosphate (R00511, EC 3.1.3.5, 3.1.3.-). Catalysed by 5'-nucleotidase: APT61_16280; 5'/3'-nucleotidase: surE; pyrimidine 5'-nucleotidase: APT61_19190; 5'-nucleotidase / UDP-sugar diphosphatase: ushA.
- Cytidine <=> Uridine. Cytidine + H2O <=> Uridine + Ammonia (R01878, EC 3.5.4.5). Catalysed by cytidine deaminase: APT61_07280.
- Uridine <=> Uracil. Uridine + H2O <=> Uracil + D-Ribose (R01080, EC 3.2.2.3, 3.2.2.8). Catalysed by pyrimidine-specific ribonucleoside hydrolase: rihA (APT61_16375).
- Uracil <=> Cytosine. Cytosine + H2O <=> Uracil + Ammonia (R00974, EC 3.5.4.1). Catalysed by cytosine/creatinine deaminase: APT61_01860.
- Cytidine <=> Cytosine. Cytidine + H2O <=> Cytosine + D-Ribose (R02137, EC 3.2.2.8). Catalysed by pyrimidine-specific ribonucleoside hydrolase: rihA.
- Cytidine <=> Cytosine. Cytidine + Orthophosphate <=> Cytosine + alpha-D-Ribose 1-phosphate (R02296, EC 2.4.2.2). Catalysed by purine/pyrimidine-nucleoside phosphorylase: APT61_17540.
- CMP <=> Cytidine. ATP + Cytidine <=> ADP + CMP (R00513, EC 2.7.1.48). Catalysed by uridine kinase: APT61_07635.
- CMP <=> Cytidine. UTP + Cytidine <=> UDP + CMP (R00516). Catalysed by uridine kinase: APT61_07635.
- CMP <=> Cytidine. GTP + Cytidine <=> GDP + CMP (R00517, EC 2.7.1.48). Catalysed by uridine kinase: APT61_07635.
- CMP <=> Cytidine. dATP + Cytidine <=> dADP + CMP (R01548). Catalysed by uridine kinase: APT61_07635.
- CMP <=> Cytidine. dGTP + Cytidine <=> dGDP + CMP (R02091). Catalysed by uridine kinase: APT61_07635.
- CMP <=> Cytidine. dCTP + Cytidine <=> dCDP + CMP (R02371). Catalysed by uridine kinase: APT61_07635.
- CMP <=> Cytidine. dUTP + Cytidine <=> dUDP + CMP (R02372). Catalysed by uridine kinase: APT61_07635.
- CDP <=> CMP. ATP + CMP <=> ADP + CDP (R00512, EC 2.7.4.25). Catalysed by CMP/dCMP kinase: cmk (APT61_14965).
- dCTP <=> dCMP. dCTP + H2O <=> dCMP + Diphosphate (R01668, EC 3.6.1.65). Catalysed by (d)CTP diphosphatase: APT61_13225.
- dCTP <=> dUTP. dCTP + H2O <=> dUTP + Ammonia (R02325, EC 3.5.4.13). Catalysed by dCTP deaminase: APT61_07640.
- dUDP <=> dUMP. ATP + dUMP <=> ADP + dUDP (R02098, EC 2.7.4.9). Catalysed by dTMP kinase: APT61_13960.
- dUTP <=> UTP. UTP + Formate <=> dUTP + CO2 + H2O (R11635, EC 1.1.98.6). Catalysed by ribonucleoside-triphosphate reductase (formate): APT61_19950.
- CTP <=> dCTP. CTP + Formate <=> dCTP + CO2 + H2O (R11636, EC 1.1.98.6). Catalysed by ribonucleoside-triphosphate reductase (formate): APT61_19950.
- Cadaverine <=> 5-Aminopentanal. Cadaverine + H2O + Oxygen <=> 5-Aminopentanal + Ammonia + Hydrogen peroxide (R06740, EC 1.4.3.21). Catalysed by primary-amine oxidase: tynA (APT61_10015).
- L-Serine <=> D-Serine (R00589, EC 5.1.1.10). Catalysed by amino-acid racemase: APT61_04345.
- D-Serine <=> Pyruvate. D-Serine <=> Pyruvate + Ammonia (R00221, EC 4.3.1.18). Catalysed by D-serine dehydratase: APT61_21990.
- L-Serine <=> Dehydroalanine. L-Serine <=> Dehydroalanine + H2O (R00590, EC 4.3.1.17). Catalysed by L-serine dehydratase: APT61_04545, APT61_08820.
- L-Serine <=> 5,10-Methylenetetrahydromethanopterin. L-Serine + 5,6,7,8-Tetrahydromethanopterin <=> 5,10-Methylenetetrahydromethanopterin + Glycine + H2O (R09099, EC 2.1.2.1). Catalysed by glycine hydroxymethyltransferase: APT61_05880.
- D-Glycerate <=> 2-Hydroxy-3-oxopropanoate. D-Glycerate + NAD+ <=> 2-Hydroxy-3-oxopropanoate + NADH + H+ (R01745, EC 1.1.1.60). Catalysed by 2-hydroxy-3-oxopropionate reductase: garR (APT61_02940), APT61_14685.
- D-Glycerate <=> 2-Hydroxy-3-oxopropanoate. D-Glycerate + NADP+ <=> 2-Hydroxy-3-oxopropanoate + NADPH + H+ (R01747, EC 1.1.1.60). Catalysed by 2-hydroxy-3-oxopropionate reductase: garR, APT61_14685.
- Chitin <=> N-Acetyl-D-glucosamine. Chitin + H2O <=> N-Acetyl-D-glucosamine + Chitin (R01206, EC 3.2.1.14). Catalysed by chitinase: APT61_15170.
- Chitin <=> Chitobiose. Chitin + H2O <=> Chitobiose + Chitin (R02334, EC 3.2.1.14). Catalysed by chitinase: APT61_15170.
- Chitobiose <=> N-Acetyl-D-glucosamine. Chitobiose + H2O <=> 2 N-Acetyl-D-glucosamine (R00022, EC 3.2.1.52). Catalysed by beta-N-acetylhexosaminidase: APT61_13915; hexosaminidase: APT61_19925.
- Uroporphyrinogen I <=> Coproporphyrinogen I. Uroporphyrinogen I <=> Coproporphyrinogen I + 4 CO2 (R04972, EC 4.1.1.37). Catalysed by uroporphyrinogen decarboxylase: hemE.
- Heme <=> Heme O. Heme + H2O + trans,trans-Farnesyl diphosphate <=> Heme O + Diphosphate (R07411, EC 2.5.1.141). Catalysed by heme o synthase: APT61_17365.
- Hydroxyproline <=> L-1-Pyrroline-3-hydroxy-5-carboxylate. Hydroxyproline + NAD+ <=> L-1-Pyrroline-3-hydroxy-5-carboxylate + NADH + H+ (R03291, EC 1.5.1.2). Catalysed by pyrroline-5-carboxylate reductase: APT61_17565.
- Hydroxyproline <=> L-1-Pyrroline-3-hydroxy-5-carboxylate. Hydroxyproline + NADP+ <=> L-1-Pyrroline-3-hydroxy-5-carboxylate + NADPH + H+ (R03293, EC 1.5.1.2). Catalysed by pyrroline-5-carboxylate reductase: APT61_17565.
- alpha-D-Ribose 1-phosphate <=> D-Ribose 5-phosphate (R01057, EC 5.4.2.2, 5.4.2.7). Catalysed by phosphoglucomutase: APT61_16215; phosphopentomutase: APT61_19145.
- UMP <=> UTP. UTP + H2O <=> UMP + Diphosphate (R00662, EC 3.6.1.9, 3.6.1.-). Catalysed by nucleoside triphosphate diphosphatase: mazG; nucleoside triphosphate pyrophosphatase: APT61_02420; UTP pyrophosphatase: APT61_03090.
- UMP <=> Uridine. UMP + H2O <=> Uridine + Orthophosphate (R00963, EC 3.1.3.5, 3.1.3.-). Catalysed by 5'-nucleotidase: APT61_16280; 5'/3'-nucleotidase: surE; pyrimidine 5'-nucleotidase: APT61_19190; 5'-nucleotidase / UDP-sugar diphosphatase: ushA.
- UMP <=> Uracil. UMP + Diphosphate <=> Uracil + 5-Phospho-alpha-D-ribose 1-diphosphate (R00966, EC 2.4.2.9). Catalysed by uracil phosphoribosyltransferase: upp (APT61_06150).
- UMP <=> Uridine. UTP + Uridine <=> UDP + UMP (R00967). Catalysed by uridine kinase: APT61_07635.
- UMP <=> Uridine. GTP + Uridine <=> GDP + UMP (R00968, EC 2.7.1.48). Catalysed by uridine kinase: APT61_07635.
- UMP <=> Uridine. ITP + Uridine <=> IDP + UMP (R00970). Catalysed by uridine kinase: APT61_07635.
- UMP <=> Uridine. dGTP + Uridine <=> dGDP + UMP (R01880). Catalysed by uridine kinase: APT61_07635.
- UMP <=> Uridine. dTTP + Uridine <=> dTDP + UMP (R02097). Catalysed by uridine kinase: APT61_07635.
- UMP <=> Uridine. dCTP + Uridine <=> dCDP + UMP (R02327). Catalysed by uridine kinase: APT61_07635.
- UMP <=> Uridine. dUTP + Uridine <=> dUDP + UMP (R02332). Catalysed by uridine kinase: APT61_07635.
- UMP <=> Uracil. UMP + H2O <=> Uracil + D-Ribose 5-phosphate (R12955, EC 3.2.2.10). Catalysed by pyrimidine/purine-5'-nucleotide nucleosidase: APT61_04555.
- Riboflavin <=> FMN. FMN + H2O <=> Riboflavin + Orthophosphate (R00548, EC 3.1.3.102, 3.1.3.2). Catalysed by acid phosphatase (class B): aphA (APT61_20885); FMN hydrolase / 5-amino-6-(5-phospho-D-ribitylamino)uracil phosphatase: APT61_15420; FMN hydrolase / 5-amino-6-(5-phospho-D-ribitylamino)uracil phosphatase: APT61_00985.
- Thiamin diphosphate <=> Thiamin monophosphate. Thiamin diphosphate + H2O <=> Thiamin monophosphate + Orthophosphate (R00615, EC 3.6.1.-). Catalysed by ribosome biogenesis GTPase / thiamine phosphate phosphatase: APT61_20395.
- Thiamin diphosphate <=> Thiamin triphosphate. Thiamin diphosphate + ADP <=> Thiamin triphosphate + AMP (R11319, EC 2.7.4.3). Catalysed by adenylate kinase: adk.
- Inositol 1-phosphate <=> myo-Inositol. Inositol 1-phosphate + H2O <=> myo-Inositol + Orthophosphate (R01185, EC 3.1.3.25). Catalysed by myo-inositol-1(or 4)-monophosphatase: APT61_05910, APT61_14640.
- Menaquinone <=> Menaquinol. Menaquinone + H+ + NADH <=> Menaquinol + NAD+ (R02964, EC 1.6.5.2). Catalysed by NAD(P)H dehydrogenase (quinone): APT61_11120; NAD(P)H dehydrogenase (quinone): APT61_14430; NAD(P)H dehydrogenase (quinone): APT61_20175.
- 2-Polyprenyl-6-methoxyphenol <=> 2-Polyprenyl-6-methoxy-1,4-benzoquinone. 2-Polyprenyl-6-methoxyphenol + Oxygen <=> 2-Polyprenyl-6-methoxy-1,4-benzoquinone + H2O (R08773, EC 1.14.13.-). Catalysed by 2-octaprenyl-6-methoxyphenol hydroxylase: APT61_04120.
- 2-Polyprenyl-6-methoxy-1,4-benzoquinone <=> 2-Polyprenyl-3-methyl-6-methoxy-1,4-benzoquinone. 2-Polyprenyl-6-methoxy-1,4-benzoquinone + S-Adenosyl-L-methionine <=> 2-Polyprenyl-3-methyl-6-methoxy-1,4-benzoquinone + S-Adenosyl-L-homocysteine (R08774). Catalysed by demethylmenaquinone methyltransferase / 2-methoxy-6-polyprenyl-1,4-benzoquinol methylase: ubiE.
- 2-Polyprenyl-3-methyl-6-methoxy-1,4-benzoquinone <=> 2-Polyprenyl-3-methyl-5-hydroxy-6-methoxy-1,4-benzoquinone. 2-Polyprenyl-3-methyl-6-methoxy-1,4-benzoquinone + Reduced acceptor + Oxygen <=> 2-Polyprenyl-3-methyl-5-hydroxy-6-methoxy-1,4-benzoquinone + Acceptor + H2O (R08775, EC 1.14.13.-). Catalysed by 3-demethoxyubiquinol 3-hydroxylase: ubiF.
- Links Ubiquinol and Ubiquinone. 2 Ubiquinol + Oxygen + 4 H+ <=> 2 Ubiquinone + 2 H2O + 4 H+ (R11325, EC 7.1.1.7). Catalysed by cytochrome bd ubiquinol oxidase subunit I: APT61_05345, APT61_10645, APT61_16070; cytochrome bd ubiquinol oxidase subunit II: APT61_05340, APT61_10640, APT61_16065.
- Links Ubiquinol and Ubiquinone. 2 Ubiquinol + Oxygen + 8 H+ <=> 2 Ubiquinone + 2 H2O + 8 H+ (R11335, EC 7.1.1.3). Catalysed by cytochrome o ubiquinol oxidase subunit II: APT61_17345; cytochrome o ubiquinol oxidase subunit I: APT61_17350.
- L-Homocysteine <=> L-Methionine. S-Methyl-L-methionine + L-Homocysteine <=> 2 L-Methionine (R11063, EC 2.1.1.10). Catalysed by homocysteine S-methyltransferase: APT61_17770.
- meso-2,6-Diaminoheptanedioate <=> UDP-N-acetylmuramoyl-L-alanyl-gamma-D-glutamyl-meso-2,6-diaminopimelate. ATP + UDP-N-acetylmuramoyl-L-alanyl-D-glutamate + meso-2,6-Diaminoheptanedioate <=> ADP + Orthophosphate + UDP-N-acetylmuramoyl-L-alanyl-gamma-D-glutamyl-meso-2,6-diaminopimelate (R02788, EC 6.3.2.13). Catalysed by UDP-N-acetylmuramoyl-L-alanyl-D-glutamate--2,6-diaminopimelate ligase: murE (APT61_18635).
- UDP-N-acetylmuramoyl-L-alanyl-gamma-D-glutamyl-meso-2,6-diaminopimelate <=> UDP-N-acetylmuramoyl-L-alanyl-D-glutamyl-6-carboxy-L-lysyl-D-alanyl-D-alanine. ATP + UDP-N-acetylmuramoyl-L-alanyl-gamma-D-glutamyl-meso-2,6-diaminopimelate + D-Alanyl-D-alanine <=> ADP + Orthophosphate + UDP-N-acetylmuramoyl-L-alanyl-D-glutamyl-6-carboxy-L-lysyl-D-alanyl-D-alanine (R04617, EC 6.3.2.10). Catalysed by UDP-N-acetylmuramoyl-tripeptide--D-alanyl-D-alanine ligase: murF (APT61_18630).
- UDP-N-acetylmuramoyl-L-alanyl-D-glutamyl-6-carboxy-L-lysyl-D-alanyl-D-alanine <=> Undecaprenyl-diphospho-N-acetylmuramoyl-L-alanyl-D-glutamyl-meso-2,6-diaminopimeloyl-D-alanyl-D-alanine. UDP-N-acetylmuramoyl-L-alanyl-D-glutamyl-6-carboxy-L-lysyl-D-alanyl-D-alanine + di-trans,poly-cis-Undecaprenyl phosphate <=> UMP + Undecaprenyl-diphospho-N-acetylmuramoyl-L-alanyl-D-glutamyl-meso-2,6-diaminopimeloyl-D-alanyl-D-alanine (R05630, EC 2.7.8.13). Catalysed by phospho-N-acetylmuramoyl-pentapeptide-transferase: mraY (APT61_18625).
- Undecaprenyl-diphospho-N-acetylmuramoyl-L-alanyl-D-glutamyl-meso-2,6-diaminopimeloyl-D-alanyl-D-alanine <=> Undecaprenyl-diphospho-N-acetylmuramoyl-(N-acetylglucosamine)-L-alanyl-D-glutamyl-meso-2,6-diaminopimeloyl-D-alanyl-D-alanine. Undecaprenyl-diphospho-N-acetylmuramoyl-L-alanyl-D-glutamyl-meso-2,6-diaminopimeloyl-D-alanyl-D-alanine + UDP-N-acetyl-alpha-D-glucosamine <=> Undecaprenyl-diphospho-N-acetylmuramoyl-(N-acetylglucosamine)-L-alanyl-D-glutamyl-meso-2,6-diaminopimeloyl-D-alanyl-D-alanine + UDP (R05032, EC 2.4.1.227). Catalysed by UDP-N-acetylglucosamine--N-acetylmuramyl-(pentapeptide) pyrophosphoryl-undecaprenol N-acetylglucosamine transferase: murG (APT61_18610).
- UDP-glucose <=> D-Glucose 1-phosphate. UDP-glucose + H2O <=> UMP + D-Glucose 1-phosphate (R00287, EC 3.6.1.9). Catalysed by nucleoside triphosphate diphosphatase: mazG.
- Sucrose <=> D-Glucose + D-Fructose. Sucrose + H2O <=> D-Fructose + D-Glucose (R00801, EC 3.2.1.20). Catalysed by alpha-glucosidase: APT61_17495.
- alpha,alpha-Trehalose <=> D-Glucose. alpha,alpha-Trehalose + H2O <=> 2 D-Glucose (R00010, EC 3.2.1.28). Catalysed by alpha,alpha-trehalase: treF (APT61_01250).
- UDP-glucose <=> alpha,alpha'-Trehalose 6-phosphate. UDP-glucose + alpha-D-Glucose 6-phosphate <=> UDP + alpha,alpha'-Trehalose 6-phosphate (R02737, EC 2.4.1.15). Catalysed by trehalose 6-phosphate synthase: APT61_08385.
- alpha,alpha'-Trehalose 6-phosphate <=> D-Glucose. H2O + alpha,alpha'-Trehalose 6-phosphate <=> D-Glucose + D-Glucose 6-phosphate (R00837, EC 3.2.1.122, 3.2.1.93). Catalysed by trehalose-6-phosphate hydrolase: APT61_19945; maltose-6'-phosphate glucosidase: APT61_05980.
- alpha,alpha'-Trehalose 6-phosphate <=> alpha,alpha-Trehalose. alpha,alpha'-Trehalose 6-phosphate + H2O <=> alpha,alpha-Trehalose + Orthophosphate (R02778, EC 3.1.3.12). Catalysed by trehalose 6-phosphate phosphatase: APT61_08380.
- UDP-glucose <=> Cellulose. UDP-glucose + Cellulose <=> UDP + Cellulose (R02889, EC 2.4.1.12). Catalysed by cellulose synthase (UDP-forming): APT61_03190.
- Cellobiose <=> D-Glucose. Cellobiose + H2O <=> 2 D-Glucose (R00306, EC 3.2.1.21). Catalysed by beta-glucosidase: APT61_07365.
- Cellodextrin <=> Cellobiose. Cellodextrin + (n-2) H2O <=> (n-2) D-Glucose + Cellobiose (R02887, EC 3.2.1.21). Catalysed by beta-glucosidase: APT61_07365.
- beta-D-Glucoside <=> D-Glucose. beta-D-Glucoside + H2O <=> D-Glucose + ROH (R03527, EC 3.2.1.21). Catalysed by beta-glucosidase: APT61_07365.
- D-Glucuronolactone <=> D-Glucarate. D-Glucuronolactone + NAD+ + 2 H2O <=> D-Glucarate + NADH + H+ (R02957, EC 1.2.1.3). Catalysed by aldehyde dehydrogenase (NAD+): APT61_19590.
- D-Glucarate <=> 5-Dehydro-4-deoxy-D-glucarate. D-Glucarate <=> 5-Dehydro-4-deoxy-D-glucarate + H2O (R02752, EC 4.2.1.40). Catalysed by glucarate dehydratase: gudD (APT61_04600).
- 5-Dehydro-4-deoxy-D-glucarate <=> 2-Hydroxy-3-oxopropanoate. 5-Dehydro-4-deoxy-D-glucarate <=> Pyruvate + 2-Hydroxy-3-oxopropanoate (R02754, EC 4.1.2.20). Catalysed by 2-dehydro-3-deoxyglucarate aldolase: APT61_02935.
- D-Glucarate <=> 2-Dehydro-3-deoxy-D-glucarate. D-Glucarate <=> 2-Dehydro-3-deoxy-D-glucarate + H2O (R08056, EC 4.2.1.40). Catalysed by glucarate dehydratase: gudD.
- L-Gulonate <=> D-Fructuronate. L-Gulonate + NAD+ <=> D-Fructuronate + NADH + H+ (R10848, EC 1.1.1.380). Catalysed by L-gulonate 5-dehydrogenase: APT61_11715.
- L-Xylulose <=> L-Xylulose 1-phosphate. ATP + L-Xylulose <=> ADP + L-Xylulose 1-phosphate (R01902, EC 2.7.1.5). Catalysed by rhamnulokinase: APT61_00435.
- L-Xylulose 1-phosphate <=> Glycolaldehyde. L-Xylulose 1-phosphate <=> Glycerone phosphate + Glycolaldehyde (R01785, EC 4.1.2.19). Catalysed by rhamnulose-1-phosphate aldolase: APT61_00425.
- L-Arabinose <=> L-Ribulose (R01761, EC 5.3.1.4). Catalysed by L-arabinose isomerase: APT61_18840.
- O-Succinyl-L-homoserine <=> 2-Oxobutanoate. O-Succinyl-L-homoserine + H2O <=> 2-Oxobutanoate + Succinate + Ammonia (R00999, EC 2.5.1.48). Catalysed by cystathionine gamma-synthase: APT61_00600.
- O-Succinyl-L-homoserine <=> L-Homocysteine. O-Succinyl-L-homoserine + Hydrogen sulfide <=> L-Homocysteine + Succinate (R01288, EC 2.5.1.48). Catalysed by cystathionine gamma-synthase: APT61_00600.
- Indolepyruvate <=> Indole-3-acetaldehyde. Indolepyruvate <=> Indole-3-acetaldehyde + CO2 (R01974, EC 4.1.1.74). Catalysed by indolepyruvate decarboxylase: APT61_06465.
- Indole-3-acetaldehyde <=> Indole-3-acetate. Indole-3-acetaldehyde + NAD+ + H2O <=> Indole-3-acetate + NADH + H+ (R02678, EC 1.2.1.3). Catalysed by aldehyde dehydrogenase (NAD+): APT61_19590.
- (Indol-3-yl)acetamide <=> Indole-3-acetate. (Indol-3-yl)acetamide + H2O <=> Indole-3-acetate + Ammonia (R03096, EC 3.5.1.4, 3.5.1.-). Catalysed by amidase: APT61_08995, APT61_12770; indoleacetamide hydrolase: APT61_11295.
- Phenylacetyl-CoA <=> Phenylacetic acid. Phenylacetyl-CoA + H2O <=> Phenylacetic acid + CoA (R09840, EC 3.1.2.-). Catalysed by acyl-CoA thioesterase: APT61_10065.
- 3-Oxoadipyl-CoA <=> 3-Oxoadipate. Succinyl-CoA + 3-Oxoadipate <=> Succinate + 3-Oxoadipyl-CoA (R02990, EC 2.8.3.6). Catalysed by 3-oxoadipate CoA-transferase, alpha subunit: APT61_09045; 3-oxoadipate CoA-transferase, beta subunit: APT61_09050.
- 3,4-Dihydroxyphenylacetaldehyde <=> 3,4-Dihydroxyphenylacetate. 3,4-Dihydroxyphenylacetaldehyde + NAD+ + H2O <=> 3,4-Dihydroxyphenylacetate + NADH + H+ (R03300, EC 1.2.1.39). Catalysed by phenylacetaldehyde dehydrogenase: APT61_10010.
- 3-Hydroxyanthranilate <=> Cinnavalininate. 2 3-Hydroxyanthranilate + 4 Oxygen <=> Cinnavalininate + 2 Superoxide + 2 Hydrogen peroxide + 2 H+ (R02670, EC 1.11.1.21, 1.11.1.6). Catalysed by catalase: katE (APT61_13100); catalase-peroxidase: APT61_00615.
- Nicotinate D-ribonucleotide <=> Nicotinate. Nicotinate D-ribonucleotide + Diphosphate + ADP + Orthophosphate <=> Nicotinate + 5-Phospho-alpha-D-ribose 1-diphosphate + ATP + H2O + H+ (R01724, EC 6.3.4.21). Catalysed by nicotinate phosphoribosyltransferase: APT61_14860.
- Nicotinate <=> Nicotinamide. Nicotinamide + H2O <=> Nicotinate + Ammonia (R01268, EC 3.5.1.19). Catalysed by nicotinamidase/pyrazinamidase: APT61_13265.
- Nicotinate D-ribonucleotide <=> Deamino-NAD+. Deamino-NAD+ + H2O <=> AMP + Nicotinate D-ribonucleotide (R03004, EC 3.6.1.22, 3.6.1.9). Catalysed by NAD+ diphosphatase: nudC (APT61_21140); nucleoside triphosphate diphosphatase: mazG.
- Nicotinate D-ribonucleotide <=> Nicotinate D-ribonucleoside. Nicotinate D-ribonucleotide + H2O <=> Nicotinate D-ribonucleoside + Orthophosphate (R03346, EC 3.1.3.5). Catalysed by 5'-nucleotidase: APT61_16280; 5'/3'-nucleotidase: surE; 5'-nucleotidase / UDP-sugar diphosphatase: ushA.
- Nicotinate D-ribonucleoside <=> Nicotinate. Nicotinate D-ribonucleoside + Orthophosphate <=> Nicotinate + alpha-D-Ribose 1-phosphate + H+ (R02295, EC 2.4.2.1). Catalysed by purine-nucleoside phosphorylase: deoD.
- NAD+ <=> NADP+. ATP + NAD+ <=> ADP + NADP+ (R00104, EC 2.7.1.23). Catalysed by NAD+ kinase: ppnK (APT61_05560).
- NAD+ <=> NADP+. NADPH + NAD+ <=> NADP+ + NADH (R00112, EC 1.6.1.1). Catalysed by NAD(P) transhydrogenase: APT61_00695.
- NAD+ <=> Nicotinamide. NAD+ + Histone N6-acetyl-L-lysine + H2O <=> Nicotinamide + Histone-L-lysine + O-Acetyl-ADP-ribose + H+ (R10633, EC 2.3.1.286). Catalysed by NAD-dependent protein deacetylase/lipoamidase: APT61_13850.
- NAD+ <=> Nicotinamide. NAD+ + Protein N6-acetyl-L-lysine + H2O <=> Nicotinamide + Protein lysine + O-Acetyl-ADP-ribose + H+ (R10634, EC 2.3.1.286). Catalysed by NAD-dependent protein deacetylase/lipoamidase: APT61_13850.
- NAD+ <=> NADP+. NADPH + NAD+ + H+ <=> NADP+ + NADH + H+ (R13176, EC 7.1.1.1). Catalysed by proton-translocating NAD(P)+ transhydrogenase subunit alpha: pntA (APT61_12130); proton-translocating NAD(P)+ transhydrogenase subunit beta: pntB (APT61_12125).
- dGDP <=> dGTP. dGTP + Pyruvate <=> dGDP + Phosphoenolpyruvate (R01858, EC 2.7.1.40). Catalysed by pyruvate kinase: APT61_08605, APT61_12870.
- dGDP <=> dGMP. ATP + dGMP <=> ADP + dGDP (R02090, EC 2.7.4.8). Catalysed by guanylate kinase: gmk.
- dCDP <=> dCMP. ATP + dCMP <=> ADP + dCDP (R01665, EC 2.7.4.25). Catalysed by CMP/dCMP kinase: cmk.
- (Alginate)n <=> Oligouronide with 4-deoxy-alpha-L-erythro-hex-4-enopyranuronosyl group (R03706, EC 4.2.2.3). Catalysed by poly(beta-D-mannuronate) lyase: APT61_11230.
- 2-(alpha-D-Mannosyl)-3-phosphoglycerate <=> 2-O-(alpha-D-Mannosyl)-D-glycerate. 2-(alpha-D-Mannosyl)-3-phosphoglycerate + H2O <=> 2-O-(alpha-D-Mannosyl)-D-glycerate + Orthophosphate (R05790, EC 3.1.3.70). Catalysed by mannosyl-3-phosphoglycerate phosphatase: APT61_08025.
- L-Alanine <=> D-Alanine (R00401, EC 5.1.1.1). Catalysed by alanine racemase: APT61_08925, alr (APT61_20895).
- Formate <=> CO2. Formate + NAD+ <=> H+ + CO2 + NADH (R00519, EC 1.17.1.9). Catalysed by formate dehydrogenase major subunit: APT61_00345, APT61_00350; formate dehydrogenase iron-sulfur subunit: APT61_00340; formate dehydrogenase subunit gamma: APT61_00335.
- 4-Guanidinobutanamide <=> 4-Guanidinobutanoate. 4-Guanidinobutanamide + H2O <=> 4-Guanidinobutanoate + Ammonia (R03180, EC 3.5.1.4). Catalysed by amidase: APT61_08995, APT61_12770.
- L-Arginine <=> D-Arginine (R00567, EC 5.1.1.10). Catalysed by amino-acid racemase: APT61_04345.
- Indole <=> L-Tryptophan. L-Tryptophan + H2O <=> Indole + Pyruvate + Ammonia (R00673, EC 4.1.99.1). Catalysed by tryptophanase: tnaA (APT61_22105).
- Indole <=> L-Tryptophan. L-Serine + Indole <=> L-Tryptophan + H2O (R00674, EC 4.2.1.20). Catalysed by tryptophan synthase alpha chain: APT61_09485; tryptophan synthase beta chain: APT61_09490.
- 3-Dehydroshikimate <=> Shikimate. Shikimate + PQQ <=> 3-Dehydroshikimate + PQQH2 (R02415, EC 1.1.5.8). Catalysed by quinate dehydrogenase (quinone): APT61_10515, APT61_15515.
- Pyridoxal phosphate <=> Pyridoxamine phosphate. Pyridoxamine phosphate + H2O + Oxygen <=> Pyridoxal phosphate + Ammonia + Hydrogen peroxide (R00277, EC 1.4.3.5). Catalysed by pyridoxamine 5'-phosphate oxidase: APT61_12600.
- Pyridoxamine phosphate <=> Pyridoxamine. ATP + Pyridoxamine <=> ADP + Pyridoxamine phosphate (R02493, EC 2.7.1.35). Catalysed by pyridoxine kinase: pdxK, APT61_12590.
- D-Glucono-1,5-lactone <=> D-Glucose. D-Glucose + Ubiquinone <=> D-Glucono-1,5-lactone + Ubiquinol (R06620, EC 1.1.5.2). Catalysed by quinoprotein glucose dehydrogenase: APT61_10320, APT61_18435.
- D-Gluconic acid <=> 6-Phospho-D-gluconate. ATP + D-Gluconic acid <=> ADP + 6-Phospho-D-gluconate (R01737, EC 2.7.1.12). Catalysed by gluconokinase: gntK (APT61_01605).
- 2-Dehydro-3-deoxy-D-gluconate <=> (4S)-4,6-Dihydroxy-2,5-dioxohexanoate. 2-Dehydro-3-deoxy-D-gluconate + NAD+ <=> (4S)-4,6-Dihydroxy-2,5-dioxohexanoate + NADH + H+ (R01542, EC 1.1.1.127). Catalysed by 2-dehydro-3-deoxy-D-gluconate 5-dehydrogenase: APT61_04305, APT61_13080.
- O-Phospho-L-serine <=> L-Cysteine. O-Phospho-L-serine + Hydrogen sulfide <=> L-Cysteine + Orthophosphate (R07274, EC 2.5.1.47). Catalysed by cysteine synthase: APT61_06350.

Name of this pathway: Metabolic pathways - Leclercia adecarboxylata
KEGG pathway lax01100
